One subsystem of 53436.3 (emmamglass/Bacterial_Pathogens_GENRE_Database), a genome-scale metabolic model of Treponema pallidum subsp. endemicum: 18 reactions and 15 genes.
The model file names no subsystems; reactions are grouped by the subsystem or pathway that their identifiers have in BiGG, VMH, KEGG or MetaCyc, so a group may be only a fragment of its pathway.
Gene identifiers with a prefix, such as calo:Cal7507_3911, appear to be sequence matches in KEGG and can belong to other species.

reaction | equation | compartment | EC | gene rule | PMID
ALCOHOL-DEHYDROG-RXN | Ethanol + NAD <=> NADH + H+ + Acetaldehyde | cytosol | 1.1.1.1, 1.1.1.71 | calo:Cal7507_3911 | -
Phosphoglucomutase | Glucose-1-phosphate <=> D-glucose-6-phosphate | cytosol | 5.4.2.2, 5.4.2.5 | tpc:TPECDC2_0642 or tphg:FUT81_01730 | -
Glucose-6-Phosphate Isomerase | D-glucose-6-phosphate <=> beta-D-Glucose 6-phosphate | cytosol | 5.1.3.15, 5.3.1.9 | tpc:TPECDC2_0475 | -
Glucose-6-Phosphate Isomerase | beta-D-Glucose 6-phosphate <=> D-fructose-6-phosphate | cytosol | 5.3.1.9 | tpc:TPECDC2_0475 | -
Glucokinase | beta-D-Glucose + ATP <=> ADP + H+ + beta-D-Glucose 6-phosphate | cytosol | 2.7.1.1, 2.7.1.2 | tpa:TP_0505 | -
pyruvate synthase | 2 Oxidizedferredoxin + CoA + Pyruvate <=> 2 Reducedferredoxin + CO2 + Acetyl-CoA + H+ | cytosol | 1.2.7.-, 1.2.7.1 | tpa:TP_0939 | -
DIHYDLIPACETRANS-RXN | Dihydrolipoamide + Acetyl-CoA <=> S-Acetyldihydrolipoamide + CoA | cytosol | 2.3.1.12 | dsh:Dshi_0536 | -
Itp:Oxaloacetate Carboxy-Lyase (Adding Itp; Phosphoenolpyruvate-Forming) | Oxaloacetate + ITP => CO2 + Phosphoenolpyruvate + IDP | cytosol | 4.1.1.32 | tpa:TP_0122 | -
14-3-2-protein | 2-Phospho-D-glycerate <=> H2O + Phosphoenolpyruvate | cytosol | 4.2.1.11 | tpa:TP_0817 | -
Gtp:Oxaloacetate Carboxy-Lyase (Adding Gtp;Phosphoenolpyruvate-Forming) | Oxaloacetate + GTP <=> CO2 + GDP + Phosphoenolpyruvate | cytosol | 4.1.1.32 | tpa:TP_0122 | -
3-PGK | 3-Phosphoglycerate + ATP <=> ADP + 1,3-Bisphospho-D-glycerate | cytosol | 2.7.2.3 | tpas:TPSea814_000538 | -
3-phosphoglyceraldehyde dehydrogenase | Glyceraldehyde3-phosphate + NAD + Phosphate <=> 1,3-Bisphospho-D-glycerate + NADH + H+ | cytosol | 1.2.1.12, 1.2.1.59 | tpw:TPANIC_0844 | -
2-Phospho-D-glycerate 2,3-phosphomutase | 3-Phosphoglycerate <=> 2-Phospho-D-glycerate | cytosol | 5.4.2.1, 5.4.2.11, 5.4.2.12 | tpa:TP_0168 | -
ATP:alpha-D-glucose 6-phosphotransferase | ALPHA-D-GLUCOSE + ATP <=> ADP + H+ + 6-O-phosphonato-alpha-D-glucopyranose | cytosol | 2.7.1.1, 2.7.1.2 | tpa:TP_0505 | -
RXN-6182 | 6-O-phosphonato-alpha-D-glucopyranose <=> 6-O-phosphonato-beta-D-fructofuranose | cytosol | 5.3.1.9 | tpc:TPECDC2_0475 | -
6-phosphofructokinase | ATP + 6-O-phosphonato-beta-D-fructofuranose <=> 1,6-di-O-phosphonato-beta-D-fructofuranose + ADP + H+ | cytosol | 2.7.1.11 | tpa:TP_0108 | -
1,6-Diphosphofructose aldolase | 1,6-di-O-phosphonato-beta-D-fructofuranose <=> Glycerone-phosphate + Glyceraldehyde3-phosphate | cytosol | 4.1.2.13 | tpa:TP_0662 | -
Triosephosphate Isomerase | Glyceraldehyde3-phosphate <=> Glycerone-phosphate | cytosol | 5.3.1.1 | tpa:TP_0537 | -

Genes: calo:Cal7507_3911, tpw:TPANIC_0844, tpa:TP_0817, tpc:TPECDC2_0642, tphg:FUT81_01730, tpa:TP_0939, tpc:TPECDC2_0475, tpa:TP_0537, tpa:TP_0122, tpa:TP_0108, tpas:TPSea814_000538, dsh:Dshi_0536, tpa:TP_0168, tpa:TP_0662, tpa:TP_0505

Subsystem: Glycolysis / Gluconeogenesis